Vitamin B12 metabolism in Microbacterium paraoxydans 77MFTsu3.2
Subsystem of AGORA 1.03 Microbacterium paraoxydans 77MFTsu3.2, a genome-scale metabolic model of Microbacterium paraoxydans 77MFTsu3.2. It holds 13 reactions and 6 genes.

1. Cobinamide adenyltransferase (CBIAT), EC 2.5.1.17
   ATP + Cobinamide + proton ⇌ Adenosyl cobinamide + triphosphate(5-)  (cytosol)
   Genes: unknown gene

2. Adenosyl cobinamide kinase (ADOCBIK), EC 2.7.1.156
   Adenosyl cobinamide + ATP → Adenosyl cobinamide phosphate + ADP + proton  (cytosol)
   Genes: g.29982.CDS.2677

3. Adenosyl cobinamide phosphate guanyltransferase (ACBIPGT), EC 2.7.7.62
   Adenosyl cobinamide phosphate + GTP + proton → Adenosine-GDP-cobinamide + Diphosphate  (cytosol)
   Genes: unknown gene

4. Adenosylcobalamin 5-phosphate synthase (ADOCBLS), EC 2.7.8.26
   Adenosine-GDP-cobinamide + N1-(alpha-D-ribosyl)-5,6-dimethylbenzimidazole → Adenosylcobalamin + GMP + proton  (cytosol)
   Genes: unknown gene

5. Adenosyl cobinamide kinase (GTP) (ADOCBIK2)
   Adenosyl cobinamide + GTP → Adenosyl cobinamide phosphate + GDP + proton  (cytosol)
   Genes: g.29982.CDS.2677

6. precorrin-8X methylmutase (CPC8MM), EC 5.4.99.60
   cobalt-precorrin 8 ⇌ Cobyrinate  (cytosol)
   Genes: g.29982.CDS.293

7. precorrin-8X methylmutase (PC8XM), EC 5.4.99.61
   proton + Precorrin 8 → Hydrogenobyrinate  (cytosol)
   Genes: g.29982.CDS.293

8. alpha-ribazole 5-phosphate phosphatase (RZ5PP), EC 3.1.3.73
   N1-(5-Phospho-alpha-D-ribosyl)-5,6-dimethylbenzimidazole + Water → hydrogenphosphate + N1-(alpha-D-ribosyl)-5,6-dimethylbenzimidazole  (cytosol)
   Genes: unknown gene

9. S adenosyl L methionine uroporphyrinogen III C methyltransferase (UPP3MT3)
   S-Adenosyl-L-methionine + Uroporphyrinogen III ⇌ S-Adenosyl-L-homocysteine + proton + Precorrin 1  (cytosol)
   Genes: g.29982.CDS.2627 or g.29982.CDS.2132

10. S adenosyl L methionine precorrin 1 C methyltransferase (P1CM)
   S-Adenosyl-L-methionine + Precorrin 1 ⇌ S-Adenosyl-L-homocysteine + dihydrosirohydrochlorin  (cytosol)
   Genes: g.29982.CDS.2627 or g.29982.CDS.2132

11. sirohydrochlorin cobaltochelatase (SHCHCC), EC 4.99.1.3
   Co2+ + dihydrosirohydrochlorin → cobalt-precorrin 2 + 3 proton  (cytosol)
   Genes: 1151126.3.peg.2191

12. sirohydrochlorin dehydrogenase (NAD) (SHCHD2), EC 1.3.1.76
   dihydrosirohydrochlorin + Nicotinamide adenine dinucleotide → proton + Nicotinamide adenine dinucleotide - reduced + sirohydrochlorin  (cytosol)
   Genes: unknown gene

13. sirohydrochlorin ferrochelatase (SHCHF), EC 4.99.1.4
   Fe2+ + sirohydrochlorin → 3 proton + Siroheme  (cytosol)
   Genes: g.29982.CDS.2132 or g.29982.CDS.2657

Genes: g.29982.CDS.2677, g.29982.CDS.293, g.29982.CDS.2627, g.29982.CDS.2132, 1151126.3.peg.2191, g.29982.CDS.2657